One subsystem of 28137.14 (emmamglass/PATHGENN), a genome-scale metabolic model of Prevotella veroralis: 6 reactions and 9 genes.
The model file names no subsystems; reactions are grouped by the subsystem or pathway that their identifiers have in BiGG, VMH, KEGG or MetaCyc, so a group may be only a fragment of its pathway.
Identifiers like hmo:HM1_1592 are KEGG genes, often of other species, which seem to stand in for this genome's matching genes.

1. Udp-N-Acetylmuramoyl-L-Alanyl-D-Glutamyl-L-Lysine:Alanyl-D-Alanine Ligase (Adp-Forming), EC 6.3.2.10
   UDP-N-acetylmuramoyl-L-alanyl-D-glutamyl-L-lysine + ATP + Ala-Ala <=> UDP-N-acetylmuramoyl-L-alanyl-D-glutamyl-L-lysyl-D-alanyl-D-alanine + ADP + Phosphate + H+  (cytosol)
   Genes: hmo:HM1_1592 or pmz:HMPREF0659_A6237 or thu:AC731_011185

2. Undecaprenyl-diphosphate phosphohydrolase, EC 3.6.1.27
   Bactoprenyl diphosphate + H2O => Phosphate + 2 H+ + Undecaprenylphosphate  (cytosol)
   Genes: pdn:HMPREF9137_1085 or pje:CRM71_10425 or bun:Bun01g_19530

3. Udpmurac(Oyl-L-Ala-D-Gamma-Glu-L-Lys-D-Ala-D-Ala):Undecaprenyl-Phosphate Phospho-N-Acetylmuramoyl-Pentapeptide-Transferase, EC 2.7.8.13
   UDPMurAc(oyl-L-Ala-D-gamma-Glu-L-Lys-D-Ala-D-Ala) + Undecaprenylphosphate <=> MurAc(oyl-L-Ala-D-gamma-Glu-L-Lys-D-Ala-D-Ala)-diphospho- undecaprenol + UMP  (cytosol)
   Genes: pdn:HMPREF9137_0789

4. Udp-N-Acetylmuramoyl-L-Alanyl-Gamma-D-Glutamyl-Meso-2,6-Diaminopimeloyl-D-Alanyl-D-Alanine:Undecaprenyl-Phosphate Phospho-N-Acetylmuramoyl-Pentapeptide-Transferase, EC 2.7.8.13
   Undecaprenylphosphate + UDP-N-acetylmuramoyl-L-alanyl-D-glutamyl-6-carboxy-L-lysyl-D-alanyl- D-alanine <=> Undecaprenyl-diphospho-N-acetylmuramoyl-L-alanyl-D-glutamyl-meso-2-6-diaminopimeloyl-D-alanyl-D-alanine + UMP  (cytosol)
   Genes: pdn:HMPREF9137_0789

5. Udp-N-Acetyl-D-Glucosamine:Undecaprenyl-Diphospho-N-Acetylmuramoyl-L-Alanyl-Gamma-D-Glutamyl-Meso-2,6-Diaminopimeloyl-D-Alanyl-D-Alanine 4-Beta-N-Acetylglucosaminlytransferase, EC 2.4.1.227
   Undecaprenyl-diphospho-N-acetylmuramoyl-L-alanyl-D-glutamyl-meso-2-6-diaminopimeloyl-D-alanyl-D-alanine + UDP-N-acetylglucosamine <=> Undecaprenyl-diphospho-N-acetylmuramoyl--N-acetylglucosamine-L-ala-D-glu-meso-2-6-diaminopimeloyl-D-ala-D-ala + UDP  (cytosol)
   Genes: pfus:ADJ77_05340 or lxy:O159_16300

6. Udp-N-Acetyl-D-Glucosamine:N-Acetyl-Alpha-D-Muramyl(Oyl-L-Ala-Gamma-D-Glu-L-Lys-D-Ala-D-Ala)-Diphosphoundecaprenol 4-Beta-N-Acetylglucosaminlytransferase, EC 2.4.1.227
   UDP-N-acetylglucosamine + MurAc(oyl-L-Ala-D-gamma-Glu-L-Lys-D-Ala-D-Ala)-diphospho- undecaprenol <=> Undecaprenyl-diphospho-N-acetylmuramoyl-(N-acetylglucosamine)-L-alanyl-gamma-D-glutamyl-L-lysyl-D-alanyl-D-alanine + UDP  (cytosol)
   Genes: pfus:ADJ77_05340 or lxy:O159_16300

Genes: hmo:HM1_1592, pmz:HMPREF0659_A6237, thu:AC731_011185, pdn:HMPREF9137_0789, pdn:HMPREF9137_1085, pje:CRM71_10425, bun:Bun01g_19530, pfus:ADJ77_05340, lxy:O159_16300

Subsystem: Peptidoglycan biosynthesis